Starch and sucrose metabolism in Escherichia coli H263
Subsystem of AGORA2 Escherichia coli H263, a genome-scale metabolic model of Escherichia coli H263, version 2.01. It holds 26 reactions and 28 genes.

reaction | equation | compartment | EC | gene rule | PMID
AMALT1: Amylomaltase (maltotriose) | Maltose + maltotriose -> D-glucose + Maltotetraose | cytosol | 2.4.1.25 | ERLG_RS04720 | -
MADGBG: beta-glucosidase (methyl-alpha-D-glucoside) | H2O + alpha-Methyl-D-glucoside <-> D-glucose + methanol | cytosol | 3.2.1.21 | WP_000871492.1 | -
MBDGBG: beta-glucosidase | H2O + beta-Methylglucoside <-> D-glucose + methanol | cytosol | 3.2.1.21 | WP_000871492.1 | -
MLTP4: Maltose phosphorylase | Maltose + phosphate <-> beta D-Glucose 1-phosphate + D-glucose | cytosol | 2.4.1.8 | ERLG_RS15115 and ERLG_RS15115 | -
TREGLUDR2: alpha,alpha-Trehalose:orthophosphate beta-D-glucosyltransferase | phosphate + Trehalose <-> beta D-Glucose 1-phosphate + D-glucose | cytosol | 2.4.1.64 | ERLG_RS15115 and ERLG_RS15115 | -
S1FBFRCTSLT: Sucrose:sucrose 1F-beta-D-fructosyltransferase | 2 Sucrose <-> 1F-beta-D-Fructosylsucrose + D-glucose | cytosol | - | WP_001298298.1 or ERLG_RS20825 | -
AMALT2: Amylomaltase (maltotetraose) | Maltose + Maltotetraose -> D-glucose + maltopentaose | cytosol | 2.4.1.25 | ERLG_RS04720 | -
AMALT3: Amylomaltase (maltopentaose) | Maltose + maltopentaose -> D-glucose + Maltohexaose | cytosol | 2.4.1.25 | ERLG_RS04720 | -
AMALT4: Amylomaltase (maltohexaose) | Maltose + Maltohexaose -> D-glucose + maltoheptaose | cytosol | 2.4.1.25 | ERLG_RS04720 | -
MLTP3: Maltodextrin phosphorylase (maltoheptaose) | maltoheptaose + phosphate <-> D-Glucose 1-phosphate + Maltohexaose | cytosol | 2.4.1.1 | ERLG_RS04725 or WP_000081889.1 | -
G16BPSi: 3 phospho D glyceroyl phosphate alpha D glucose 1 phosphate 6 phosphotransferase | 3-Phospho-D-glyceroyl phosphate + D-Glucose 1-phosphate -> 3-Phospho-D-glycerate + Alpha-D-Glucose 1,6-bisphosphate | cytosol | - | ERLG_RS02990 | -
G1PPTi: D Glucose 1 phosphate D glucose 1 phosphate 6 phosphotransferase irreversible | 2 D-Glucose 1-phosphate + H+ -> Alpha-D-Glucose 1,6-bisphosphate + D-glucose | cytosol | - | WP_001297976.1 | -
MLTP1: Maltodextrin phosphorylase (maltopentaose) | maltopentaose + phosphate <-> D-Glucose 1-phosphate + Maltotetraose | cytosol | 2.4.1.1 | WP_000081889.1 or ERLG_RS04725 | -
MLTP2: Maltodextrin phosphorylase (maltohexaose) | Maltohexaose + phosphate <-> D-Glucose 1-phosphate + maltopentaose | cytosol | 2.4.1.1 | WP_000081889.1 or ERLG_RS04725 | -
BGLA: 1,4-beta-D-Glucan glucohydrolase | cellobiose + H2O -> 2 D-glucose | cytosol | 3.2.1.21 | WP_000871492.1 | -
CELLBK: beta-glucoside kinase, cellobiose kinase | ATP + cellobiose -> 6-Phospho-beta-D-glucosyl-(1,4)-D-glucose + ADP + H+ | cytosol | - | WP_001116600.1 or ERLG_RS20075 | -
GLCS1: glycogen synthase (ADPGlc) | ADP alpha-D-glucoside(2-) -> ADP + Glycogen + H+ | cytosol | 2.4.1.21 | ERLG_RS04825 | -
GLCP: glycogen phosphorylase | Glycogen + phosphate -> D-Glucose 1-phosphate | cytosol | - | (WP_000081889.1 or ERLG_RS04725) or (WP_000993444.1 or ERLG_RS04820) | -
MALT: Alpha-Glucosidase | H2O + Maltose -> 2 D-glucose | cytosol | 3.2.1.20 | WP_000695435.1 or ERLG_RS23250 | -
MALT6PH: maltose-6-phosphate hydrolase | H2O + Maltose 6-phosphate -> D-Glucose 6-phosphate + D-glucose | cytosol | 3.2.1.122 | - | -
TRE6PS: alpha,alpha-trehalose-phosphate synthase (UDP-forming) | D-Glucose 6-phosphate + UDPglucose -> H+ + alpha,alpha-Trehalose 6-phosphate + UDP | cytosol | 2.4.1.15 | ERLG_RS12825 | -
TRE6PH: trehalose-6-phosphate hydrolase | H2O + alpha,alpha-Trehalose 6-phosphate -> D-Glucose 6-phosphate + D-glucose | cytosol | 3.2.1.93 | ERLG_RS08455 | -
TRE6PP: trehalose-phosphatase | H2O + alpha,alpha-Trehalose 6-phosphate -> phosphate + Trehalose | cytosol | 3.1.3.12 | ERLG_RS12820 | -
TREH: Alpha, Alpha-Trehalase | H2O + Trehalose -> 2 D-glucose | cytosol | 3.2.1.28 | (WP_000841740.1 or WP_000934214.1 or ERLG_RS01275) or ERLG_RS05300 or (ERLG_RS14155 or WP_000945903.1) | -
MALTATr: maltose O-acetyltransferase | Acetyl-CoA + Maltose <-> Acetyl-maltose + CoA | cytosol | 2.3.1.79 | WP_000102543.1 or ERLG_RS22985 | -
UDPGP: UDPglucose Pyrophosphohydrolase | H2O + UDPglucose -> D-Glucose 1-phosphate + 2 H+ + UMP | cytosol | 3.6.1.45, 3.6.1.8, 3.6.1.9 | ERLG_RS22875 | -